Terpenoid backbone biosynthesis in Morganella morganii SC01
Subsystem of AGORA2 Morganella morganii SC01, a genome-scale metabolic model of Morganella morganii SC01, version 2.01. It holds 19 reactions and 18 genes.
Reactions are grouped by the subsystem they have in other AGORA2 strains.

- Glyceraldehyde 3-phosphate + proton + Pyruvate -> Carbon dioxide + 1-deoxy-D-xylulose 5-phosphate in the cytoplasm. 1-deoxy-D-xylulose 5-phosphate synthase (EC 4.1.3.37), encoded by 1239989.3.2254.peg.
- 1-deoxy-D-xylulose 5-phosphate + proton + Nicotinamide adenine dinucleotide phosphate - reduced <-> 2-C-methyl-D-erythritol 4-phosphate + Nicotinamide adenine dinucleotide phosphate in the cytoplasm. 1-deoxy-D-xylulose reductoisomerase, reversible (EC 1.1.1.267), encoded by C790_RS18505 or WP_036421868.1.
- 2-C-methyl-D-erythritol 4-phosphate + CTP + proton -> 4-(cytidine 5-diphospho)-2-C-methyl-D-erythritol + Diphosphate in the cytoplasm. 2-C-methyl-D-erythritol 4-phosphate cytidylyltransferase (EC 2.7.7.60), encoded by WP_048822200.1 or C790_RS01750.
- 4-(cytidine 5-diphospho)-2-C-methyl-D-erythritol + ATP -> 2-phospho-4-(cytidine 5-diphospho)-2-C-methyl-D-erythritol + ADP + proton in the cytoplasm. 4-(cytidine 5-diphospho)-2-C-methyl-D-erythritol kinase (EC 2.7.1.148), encoded by C790_RS03790.
- 2-phospho-4-(cytidine 5-diphospho)-2-C-methyl-D-erythritol -> 2-C-methyl-D-erythritol 2,4-cyclodiphosphate + CMP in the cytoplasm. 2-C-methyl-D-erythritol 2,4-cyclodiphosphate synthase (EC 4.6.1.12), encoded by C790_RS01745 or WP_024472856.1.
- 2-C-methyl-D-erythritol 2,4-cyclodiphosphate + Nicotinamide adenine dinucleotide - reduced -> 1-hydroxy-2-methyl-2-(E)-butenyl 4-diphosphate + Water + Nicotinamide adenine dinucleotide in the cytoplasm. 2C-methyl-D-erythritol 2,4 cyclodiphosphate dehydratase (EC 1.17.7.1), encoded by C790_RS17165.
- 1-hydroxy-2-methyl-2-(E)-butenyl 4-diphosphate + proton + Nicotinamide adenine dinucleotide - reduced -> Dimethylallyl diphosphate + Water + Nicotinamide adenine dinucleotide in the cytoplasm. 1-hydroxy-2-methyl-2-(E)-butenyl 4-diphosphate reductase (dmpp) (EC 1.17.1.2), encoded by C790_RS18075 or WP_004242138.1.
- Aspulvinone E + 2 Dimethylallyl diphosphate <-> Aspulvinone H + 2 Diphosphate in the cytoplasm. Dimethylallyl-diphosphate:aspulvinone-E dimethylallyltransferase, encoded by C790_RS14975.
- 1-hydroxy-2-methyl-2-(E)-butenyl 4-diphosphate + proton + Nicotinamide adenine dinucleotide phosphate - reduced <-> Dimethylallyl diphosphate + Water + Nicotinamide adenine dinucleotide phosphate in the cytoplasm. 4-hydroxy-3-methylbut-2-enyl diphosphate reductase (NADP), reversible (EC 1.17.1.2), encoded by C790_RS18075 or WP_004242138.1.
- Dimethylallyl diphosphate + Leachianone G <-> Diphosphate + Sophoraflavanone G in the cytoplasm. dimethylallyl-diphosphate:leachianone-G 2-dimethylallyltransferase, encoded by C790_RS14100.
- Dimethylallyl diphosphate + Naringenin <-> Flavaprenin + Diphosphate in the cytoplasm. dimethylallyl-diphosphate:naringenin 8-dimethylallyltransferase, encoded by WP_004240796.1 or C790_RS10585.
- 1-hydroxy-2-methyl-2-(E)-butenyl 4-diphosphate + proton + Nicotinamide adenine dinucleotide - reduced -> Water + Isopentenyl diphosphate + Nicotinamide adenine dinucleotide in the cytoplasm. 1-hydroxy-2-methyl-2-(E)-butenyl 4-diphosphate reductase (ipdp) (EC 1.17.1.2), encoded by WP_004242138.1 or C790_RS18075.
- 2-trans,6-trans,10-trans-geranylgeranyl diphosphate(3-) + Isopentenyl diphosphate -> all-trans-Pentaprenyl diphosphate + Diphosphate in the cytoplasm. geranylgeranyltranstransferase (EC 2.5.1.81), encoded by C790_RS14245 or WP_004234531.1.
- Isopentenyl diphosphate + all-trans-Pentaprenyl diphosphate -> all-trans-Hexaprenyl diphosphate + Diphosphate in the cytoplasm. trans-pentaprenyltranstransferase (EC 2.5.1.90), encoded by C790_RS14245 or WP_004234531.1.
- all-trans-Hexaprenyl diphosphate + Isopentenyl diphosphate -> all-trans-Heptaprenyl diphosphate + Diphosphate in the cytoplasm. trans-hexaprenyltranstransferase (EC 2.5.1.30), encoded by C790_RS14245 or WP_004234531.1.
- all-trans-Heptaprenyl diphosphate + Isopentenyl diphosphate -> all-trans-Octaprenyl diphosphate + Diphosphate in the cytoplasm. all-trans-Heptaprenyltransferase (EC 2.5.1.90), encoded by WP_004234531.1 or C790_RS14245.
- 1-hydroxy-2-methyl-2-(E)-butenyl 4-diphosphate + proton + Nicotinamide adenine dinucleotide phosphate - reduced -> Water + Isopentenyl diphosphate + Nicotinamide adenine dinucleotide phosphate in the cytoplasm. isopentenyl-diphosphateNAD(P)+ oxidoreductase (EC 1.17.1.2), encoded by C790_RS18075 or WP_004242138.1.
- Water + O2 + Prenyl-L-cysteine -> L-cysteine + Hydrogen peroxide + Prenal in the cytoplasm. S-prenyl-L-cysteine:oxygen oxidoreductase, encoded by WP_004241375.1.
- 4-hydroxybenzoate + all-trans-Nonaprenyl diphosphate; solanesyl diphosphate <-> Nonaprenyl-4-hydroxybenzoate + Diphosphate in the cytoplasm. solanesyl-diphosphate:4-hydroxybenzoate nonaprenyltransferase, encoded by C790_RS14975.

Genes: C790_RS03790, C790_RS14975, C790_RS18075, WP_004242138.1, C790_RS18505, WP_036421868.1, 1239989.3.2254.peg, C790_RS14245, WP_004234531.1, C790_RS14100, C790_RS17165, C790_RS01745, WP_024472856.1, WP_048822200.1, C790_RS01750, WP_004240796.1, C790_RS10585, WP_004241375.1